Glutathione metabolism - Winmispira thermophila DSM 6578
KEGG pathway stq00480
Organism: Winmispira thermophila DSM 6578 (Prokaryotes > Bacteria > Spirochaetota > Winmispira)
Genes are placed on KEGG's reference pathway by orthology. The organism may not use every step.
Class: Metabolism > Metabolism of other amino acids

## Reactions
* RX + Glutathione => R-S-Glutathione. RX + Glutathione <=> Halide + R-S-Glutathione (R03522, EC 2.5.1.18). Catalysed by glutathione S-transferase: Spith_0022.
* NADP+ => NADPH. Isocitrate + NADP+ <=> 2-Oxoglutarate + CO2 + NADPH + H+ (R00267, EC 1.1.1.42). Catalysed by isocitrate dehydrogenase: Spith_1886.
* NADP+ => NADPH. 6-Phospho-D-gluconate + NADP+ <=> D-Ribulose 5-phosphate + CO2 + NADPH + H+ (R01528, EC 1.1.1.44). Catalysed by 6-phosphogluconate dehydrogenase: Spith_0379.
* NADP+ => NADPH. beta-D-Glucose 6-phosphate + NADP+ <=> D-Glucono-1,5-lactone 6-phosphate + NADPH + H+ (R02736, EC 1.1.1.363, 1.1.1.49). Catalysed by glucose-6-phosphate 1-dehydrogenase: Spith_2050.
